A KEGG organism pathway
Organism: Exiguobacterium sp. Helios (Prokaryotes > Bacteria > Bacilli > Exiguobacterium)
Projected from a reference pathway through KEGG orthologs, so not all of it need apply to this organism.
Only part of this genome's gene assignments is listed here.

[Reactions]
* L-Aspartate => L-Asparagine. ATP + L-Aspartate + Ammonia <=> AMP + Diphosphate + L-Asparagine (R00483, EC 6.3.1.1). Catalysed by aspartate--ammonia ligase: HNY42_04420.

The pathway described above: Cyanoamino acid metabolism - Exiguobacterium sp. Helios
KEGG pathway exh00460
Class: Metabolism > Metabolism of other amino acids
